A KEGG organism pathway
Organism: Spirosoma rhododendri (Prokaryotes > Bacteria > Bacteroidota > Spirosoma) (part 1 of 2)
Projected from a reference pathway through KEGG orthologs, so not all of it need apply to this organism.

Reaction sequence 1:
(1) beta-D-Glucose 6-phosphate <=> D-Glucono-1,5-lactone 6-phosphate. beta-D-Glucose 6-phosphate + NADP+ <=> D-Glucono-1,5-lactone 6-phosphate + NADPH + H+ (R02736, EC 1.1.1.363, 1.1.1.49). Catalysed by glucose-6-phosphate 1-dehydrogenase: zwf (HH216_20605). Alternatively: beta-D-Glucose 6-phosphate + NAD+ <=> D-Glucono-1,5-lactone 6-phosphate + NADH + H+ (R10907, EC 1.1.1.363). Catalysed by glucose-6-phosphate 1-dehydrogenase: zwf.
(2) D-Glucono-1,5-lactone 6-phosphate <=> 6-Phospho-D-gluconate. D-Glucono-1,5-lactone 6-phosphate + H2O <=> 6-Phospho-D-gluconate (R02035, EC 3.1.1.31). Catalysed by 6-phosphogluconolactonase: pgl (HH216_18430); 6-phosphogluconolactonase: HH216_06070.
(3) 6-Phospho-D-gluconate <=> D-Ribulose 5-phosphate. 6-Phospho-D-gluconate + NADP+ <=> D-Ribulose 5-phosphate + CO2 + NADPH + H+ (R01528, EC 1.1.1.44). Catalysed by 6-phosphogluconate dehydrogenase: gnd (HH216_02060). Alternatively: 6-Phospho-D-gluconate + NAD+ <=> D-Ribulose 5-phosphate + CO2 + NADH + H+ (R10221, EC 1.1.1.343). Catalysed by 6-phosphogluconate dehydrogenase: gnd.
(4) D-Ribulose 5-phosphate <=> D-Xylulose 5-phosphate (R01529, EC 5.1.3.1). Catalysed by ribulose-phosphate 3-epimerase: HH216_23110.
(5) From the product of step 3: D-Ribulose 5-phosphate <=> D-Ribose 5-phosphate. D-Ribose 5-phosphate <=> D-Ribulose 5-phosphate (R01056, EC 5.3.1.6). Catalysed by ribose 5-phosphate isomerase B: rpiB (HH216_20610), rpiB (HH216_21210).
(6) D-Ribose 5-phosphate + D-Xylulose 5-phosphate <=> Sedoheptulose 7-phosphate + D-Glyceraldehyde 3-phosphate. Sedoheptulose 7-phosphate + D-Glyceraldehyde 3-phosphate <=> D-Ribose 5-phosphate + D-Xylulose 5-phosphate (R01641, EC 2.2.1.1). Catalysed by transketolase: tkt (HH216_09920), HH216_17265, HH216_17280, HH216_23140, HH216_23155.
(7) Sedoheptulose 7-phosphate + D-Glyceraldehyde 3-phosphate <=> D-Erythrose 4-phosphate + D-Fructose 6-phosphate (R08575, EC 2.2.1.2). Catalysed by transaldolase: fsa (HH216_22895), tal (HH216_23885).
(8) D-Erythrose 4-phosphate + D-Xylulose 5-phosphate <=> D-Fructose 6-phosphate + D-Glyceraldehyde 3-phosphate. D-Fructose 6-phosphate + D-Glyceraldehyde 3-phosphate <=> D-Erythrose 4-phosphate + D-Xylulose 5-phosphate (R01067, EC 2.2.1.1). Catalysed by transketolase: tkt, HH216_17265, HH216_17280, HH216_23140, HH216_23155.
(9) D-Fructose 6-phosphate <=> alpha-D-Glucose 6-phosphate. alpha-D-Glucose 6-phosphate <=> D-Fructose 6-phosphate (R13199, EC 5.3.1.9). Catalysed by glucose-6-phosphate isomerase: pgi (HH216_12525).
(10) alpha-D-Glucose 6-phosphate <=> beta-D-Glucose 6-phosphate (R02739, EC 5.3.1.9). Catalysed by glucose-6-phosphate isomerase: pgi.

Reaction sequence 2:
(1) D-Galacturonate <=> D-Tagaturonate (R01983, EC 5.3.1.12). Catalysed by glucuronate isomerase: uxaC (HH216_10410).
(2) D-Tagaturonate <=> D-Altronate. D-Altronate + NAD+ <=> D-Tagaturonate + NADH + H+ (R02555, EC 1.1.1.58). Catalysed by tagaturonate reductase: HH216_10385.
(3) D-Altronate <=> 2-Dehydro-3-deoxy-D-gluconate. D-Altronate <=> 2-Dehydro-3-deoxy-D-gluconate + H2O (R01540, EC 4.2.1.7). Catalysed by altronate hydrolase: HH216_21915.
(4) 2-Dehydro-3-deoxy-D-gluconate <=> 2-Dehydro-3-deoxy-6-phospho-D-gluconate. ATP + 2-Dehydro-3-deoxy-D-gluconate <=> ADP + 2-Dehydro-3-deoxy-6-phospho-D-gluconate (R01541, EC 2.7.1.45). Catalysed by 2-dehydro-3-deoxygluconokinase: HH216_10395.
(5) 2-Dehydro-3-deoxy-6-phospho-D-gluconate <=> Pyruvate + D-Glyceraldehyde 3-phosphate. 2-Dehydro-3-deoxy-6-phospho-D-gluconate <=> D-Glyceraldehyde 3-phosphate + Pyruvate (R05605, EC 4.1.2.14). Catalysed by 2-dehydro-3-deoxyphosphogluconate aldolase / (4S)-4-hydroxy-2-oxoglutarate aldolase: HH216_10390.

Reaction sequence 3 (genes listed for only part of it):
(1) CO2 + D-Ribulose 1,5-bisphosphate <=> 3-Phospho-D-glycerate. Reaction R00024. No gene is listed for this step.
(2) 3-Phospho-D-glycerate <=> 3-Phospho-D-glyceroyl phosphate. ATP + 3-Phospho-D-glycerate <=> ADP + 3-Phospho-D-glyceroyl phosphate (R01512, EC 2.7.2.3). Catalysed by phosphoglycerate kinase: HH216_23740.
(3) 3-Phospho-D-glyceroyl phosphate <=> D-Glyceraldehyde 3-phosphate. D-Glyceraldehyde 3-phosphate + Orthophosphate + NAD+ <=> 3-Phospho-D-glyceroyl phosphate + NADH + H+ (R01061, EC 1.2.1.12). Catalysed by glyceraldehyde 3-phosphate dehydrogenase (phosphorylating): gap (HH216_17615).
(4) D-Glyceraldehyde 3-phosphate <=> Glycerone phosphate (R01015, EC 5.3.1.1). Catalysed by triosephosphate isomerase (TIM): HH216_07235.
(5) D-Glyceraldehyde 3-phosphate + Glycerone phosphate <=> D-Fructose 1,6-bisphosphate. D-Fructose 1,6-bisphosphate <=> Glycerone phosphate + D-Glyceraldehyde 3-phosphate (R01068, EC 4.1.2.13). Catalysed by fructose-bisphosphate aldolase, class II: fbaA (HH216_00685).
(6) D-Fructose 1,6-bisphosphate <=> D-Fructose 6-phosphate. D-Fructose 1,6-bisphosphate + H2O <=> D-Fructose 6-phosphate + Orthophosphate (R00762, EC 3.1.3.11). Catalysed by fructose-1,6-bisphosphatase I: fbp (HH216_21490).
(7) D-Fructose 6-phosphate + D-Glyceraldehyde 3-phosphate <=> D-Erythrose 4-phosphate + D-Xylulose 5-phosphate. Reaction R01067 (tkt, HH216_17265, HH216_17280, HH216_23140, HH216_23155), as in step 8 of reaction sequence 1.
(8) D-Erythrose 4-phosphate + Glycerone phosphate <=> Sedoheptulose 1,7-bisphosphate. Sedoheptulose 1,7-bisphosphate <=> Glycerone phosphate + D-Erythrose 4-phosphate (R01829, EC 4.1.2.13). Catalysed by fructose-bisphosphate aldolase, class II: fbaA.
(9) From the product of step 7: D-Erythrose 4-phosphate + D-Fructose 6-phosphate <=> Sedoheptulose 7-phosphate + D-Glyceraldehyde 3-phosphate. Reaction R08575 (fsa, tal), as in step 7 of reaction sequence 1.
(10) From the product of step 8: Sedoheptulose 1,7-bisphosphate <=> Sedoheptulose 7-phosphate. Reaction R01845. No gene is listed for this step.
(11) Sedoheptulose 7-phosphate + D-Glyceraldehyde 3-phosphate <=> D-Ribose 5-phosphate + D-Xylulose 5-phosphate. Reaction R01641 (tkt, HH216_17265, HH216_17280, HH216_23140, HH216_23155), as in step 6 of reaction sequence 1.
(12) D-Ribose 5-phosphate <=> D-Ribulose 5-phosphate. Reaction R01056 (rpiB), as in step 5 of reaction sequence 1.
(13) From the product of step 11: D-Xylulose 5-phosphate <=> D-Ribulose 5-phosphate. Reaction R01529 (HH216_23110), as in step 4 of reaction sequence 1.
(14) D-Ribulose 5-phosphate <=> D-Ribulose 1,5-bisphosphate. Reaction R01523. No gene is listed for this step.

Reaction sequence 4 (genes listed for only part of it):
(1) Acetyl-CoA <=> Pyruvate. Reaction R01196 or R10866. No gene is listed for this step.
(2) Pyruvate <=> Phosphoenolpyruvate. Reaction R00199 or R00206. No gene is listed for this step.
(3) Phosphoenolpyruvate <=> Oxaloacetate. Reaction R00345. No gene is listed for this step.
* Alternative to steps 2-3: Pyruvate <=> Oxaloacetate. ATP + Pyruvate + HCO3- <=> ADP + Orthophosphate + Oxaloacetate (R00344, EC 6.4.1.1). Catalysed by pyruvate carboxylase: HH216_09900.
(4) Oxaloacetate <=> (S)-Malate. (S)-Malate + NAD+ <=> Oxaloacetate + NADH + H+ (R00342, EC 1.1.1.37). Catalysed by malate dehydrogenase: mdh (HH216_10080).
(5) (S)-Malate <=> Fumarate. (S)-Malate <=> Fumarate + H2O (R01082, EC 4.2.1.2). Catalysed by fumarate hydratase, class II: fumC (HH216_13705).
(6) Fumarate <=> Succinate. Quinone + Succinate <=> Hydroquinone + Fumarate (R02164, EC 1.3.5.1). Catalysed by succinate dehydrogenase flavoprotein subunit: HH216_03285; succinate dehydrogenase iron-sulfur subunit: HH216_03280; succinate dehydrogenase cytochrome b subunit: HH216_03290.
(7) Succinate <=> Succinyl-CoA. ATP + Succinate + CoA <=> ADP + Orthophosphate + Succinyl-CoA (R00405, EC 6.2.1.5). Catalysed by succinyl-CoA synthetase alpha subunit: sucD (HH216_24245); succinyl-CoA synthetase beta subunit: sucC (HH216_19915).
(8) Succinyl-CoA <=> 2-Oxoglutarate. Reaction R01197. No gene is listed for this step.
(9) 2-Oxoglutarate <=> Isocitrate. Isocitrate + NADP+ <=> 2-Oxoglutarate + CO2 + NADPH + H+ (R00267, EC 1.1.1.42). Catalysed by isocitrate dehydrogenase: HH216_03235.
(10) Isocitrate <=> cis-Aconitate. Isocitrate <=> cis-Aconitate + H2O (R01900, EC 4.2.1.3). Catalysed by aconitate hydratase A / 2-methylisocitrate dehydratase: HH216_12390.
(11) cis-Aconitate <=> Citrate. Citrate <=> cis-Aconitate + H2O (R01325, EC 4.2.1.3). Catalysed by aconitate hydratase A / 2-methylisocitrate dehydratase: HH216_12390.
(12) Citrate <=> (3S)-Citryl-CoA. Reaction R01322. No gene is listed for this step.
(13) (3S)-Citryl-CoA <=> Oxaloacetate + Acetyl-CoA. Reaction R00354. No gene is listed for this step.

Reaction sequence 5 (genes listed for only part of it):
(1) Oxaloacetate + Propanoyl-CoA <=> 2-Methylcitrate. Reaction R00931. No gene is listed for this step.
(2) 2-Methylcitrate <=> 2-Methyl-trans-aconitate. Reaction R11263. No gene is listed for this step.
(3) 2-Methyl-trans-aconitate <=> (Z)-But-2-ene-1,2,3-tricarboxylate. Reaction R11264. No gene is listed for this step.
(4) (Z)-But-2-ene-1,2,3-tricarboxylate <=> (2S,3R)-3-Hydroxybutane-1,2,3-tricarboxylate. (2S,3R)-3-Hydroxybutane-1,2,3-tricarboxylate <=> (Z)-But-2-ene-1,2,3-tricarboxylate + H2O (R04425, EC 4.2.1.99). Catalysed by aconitate hydratase A / 2-methylisocitrate dehydratase: HH216_12390.
(5) (2S,3R)-3-Hydroxybutane-1,2,3-tricarboxylate <=> Succinate. Reaction R00409. No gene is listed for this step.
(6) Succinate <=> Fumarate. Reaction R02164 (HH216_03285, HH216_03280, HH216_03290), as in step 6 of reaction sequence 4.
(7) Fumarate <=> (S)-Malate. Reaction R01082 (fumC), as in step 5 of reaction sequence 4.
(8) (S)-Malate <=> Oxaloacetate. Reaction R00342 (mdh), as in step 4 of reaction sequence 4. Alternatively: (S)-Malate + Quinone <=> Oxaloacetate + Hydroquinone (R00361, EC 1.1.5.4). Catalysed by malate dehydrogenase (quinone): HH216_13745.

Reaction sequence 6 (genes listed for only part of it):
(1) Sulfate <=> Adenylyl sulfate. ATP + Sulfate <=> Diphosphate + Adenylyl sulfate (R00529, EC 2.7.7.4). Catalysed by sulfate adenylyltransferase subunit 1: HH216_15655; sulfate adenylyltransferase subunit 2: cysD (HH216_15665).
(2) Adenylyl sulfate <=> 3'-Phosphoadenylyl sulfate. Reaction R00509. No gene is listed for this step.
(3) 3'-Phosphoadenylyl sulfate <=> Sulfite. Thioredoxin + 3'-Phosphoadenylyl sulfate <=> Thioredoxin disulfide + Sulfite + Adenosine 3',5'-bisphosphate (R02021, EC 1.8.4.8). Catalysed by phosphoadenosine phosphosulfate reductase: HH216_15670.
(4) Sulfite <=> Hydrogen sulfide. Hydrogen sulfide + 3 NADP+ + 3 H2O <=> Sulfite + 3 NADPH + 3 H+ (R00858, EC 1.8.1.2). Catalysed by sulfite reductase (NADPH) flavoprotein alpha-component: HH216_19655. Alternatively: Hydrogen sulfide + 6 Oxidized ferredoxin + 3 H2O <=> Sulfite + 6 Reduced ferredoxin + 6 H+ (R00859, EC 1.8.7.1). Catalysed by sulfite reductase (ferredoxin): HH216_18440.

Reaction sequence 7 (genes listed for only part of it):
(1) Phosphoenolpyruvate <=> (2R)-O-Phospho-3-sulfolactate. (2R)-O-Phospho-3-sulfolactate <=> Sulfite + Phosphoenolpyruvate (R07476, EC 4.4.1.19). Catalysed by phosphosulfolactate synthase: HH216_12315.
(2) (2R)-O-Phospho-3-sulfolactate <=> (2R)-3-Sulfolactate. (2R)-O-Phospho-3-sulfolactate + H2O <=> (2R)-3-Sulfolactate + Orthophosphate (R05789, EC 3.1.3.71). Catalysed by 2-phosphosulfolactate phosphatase: HH216_08510.
(3) (2R)-3-Sulfolactate <=> 3-Sulfopyruvate. (2R)-3-Sulfolactate + NAD+ <=> 3-Sulfopyruvate + NADH + H+ (R07136, EC 1.1.1.337, 1.1.1.37). Catalysed by malate dehydrogenase: mdh; L-2-hydroxycarboxylate dehydrogenase (NAD+): HH216_11020.
(4) 3-Sulfopyruvate <=> Sulfoacetaldehyde. Reaction R05774. No gene is listed for this step.
(5) Sulfoacetaldehyde <=> Coenzyme M. Reaction R09153. No gene is listed for this step.

Reaction sequence 8:
(1) Nitrate <=> Nitrite. Nitrite + H2O + 2 Oxidized ferredoxin <=> Nitrate + 2 Reduced ferredoxin (R00791, EC 1.7.7.2). Catalysed by ferredoxin-nitrate reductase: HH216_04600.
(2) Nitrite <=> Ammonia. Ammonia + 3 NAD+ + 2 H2O <=> Nitrite + 3 NADH + 3 H+ (R00787, EC 1.7.1.15). Catalysed by nitrite reductase (NADH) large subunit: nirB (HH216_04555); nitrite reductase (NADH) small subunit: nirD (HH216_04560).

Further reactions:
* Acetyl-CoA <=> Malonyl-CoA. ATP + Acetyl-CoA + HCO3- <=> ADP + Orthophosphate + Malonyl-CoA (R00742, EC 6.4.1.2). Catalysed by acetyl-CoA carboxylase, biotin carboxylase subunit: accC (HH216_07315); acetyl-CoA carboxylase carboxyl transferase subunit beta: HH216_09400; acetyl-CoA carboxylase biotin carboxyl carrier protein: accB (HH216_07310).
* Propanoyl-CoA <=> (S)-Methylmalonyl-CoA. ATP + Propanoyl-CoA + HCO3- <=> ADP + Orthophosphate + (S)-Methylmalonyl-CoA (R01859, EC 6.4.1.3). Catalysed by propionyl-CoA carboxylase beta subunit: HH216_19720.
* (S)-Methylmalonyl-CoA <=> (R)-Methylmalonyl-CoA. (R)-Methylmalonyl-CoA <=> (S)-Methylmalonyl-CoA (R02765, EC 5.1.99.1). Catalysed by methylmalonyl-CoA/ethylmalonyl-CoA epimerase: mce (HH216_01150).
* (R)-Methylmalonyl-CoA <=> Succinyl-CoA (R00833, EC 5.4.99.2). Catalysed by methylmalonyl-CoA mutase: scpA (HH216_02725), HH216_02735.
* (S)-3-Hydroxybutanoyl-CoA <=> Acetoacetyl-CoA. (S)-3-Hydroxybutanoyl-CoA + NAD+ <=> Acetoacetyl-CoA + NADH + H+ (R01975, EC 1.1.1.35). Catalysed by 3-hydroxyacyl-CoA dehydrogenase: HH216_09020.
* Acetoacetyl-CoA <=> Acetyl-CoA. 2 Acetyl-CoA <=> CoA + Acetoacetyl-CoA (R00238, EC 2.3.1.16, 2.3.1.9). Catalysed by acetyl-CoA C-acetyltransferase: HH216_07350, HH216_13785; acetyl-CoA acyltransferase: HH216_03560.
* Catechol <=> 2-Hydroxymuconate semialdehyde. Catechol + Oxygen <=> 2-Hydroxymuconate semialdehyde (R00816, EC 1.13.11.2). Catalysed by catechol 2,3-dioxygenase: HH216_06080.
* 4-Methylcatechol <=> 2-Hydroxy-5-methyl-cis,cis-muconic semialdehyde. 4-Methylcatechol + Oxygen <=> 2-Hydroxy-5-methyl-cis,cis-muconic semialdehyde (R05295, EC 1.13.11.2). Catalysed by catechol 2,3-dioxygenase: HH216_06080.
* (2S)-Ethylmalonyl-CoA <=> (2R)-Ethylmalonyl-CoA (R09979, EC 5.1.99.1). Catalysed by methylmalonyl-CoA/ethylmalonyl-CoA epimerase: mce.
* Oxaloacetate + Acetyl-CoA <=> Citrate. Citrate + CoA <=> Acetyl-CoA + H2O + Oxaloacetate (R00351, EC 2.3.3.1). Catalysed by citrate synthase: HH216_03735.
* Isocitrate <=> Oxalosuccinate. Isocitrate + NADP+ <=> Oxalosuccinate + NADPH + H+ (R01899, EC 1.1.1.42). Catalysed by isocitrate dehydrogenase: HH216_03235.
* Oxalosuccinate <=> 2-Oxoglutarate. Oxalosuccinate <=> 2-Oxoglutarate + CO2 (R00268, EC 1.1.1.42). Catalysed by isocitrate dehydrogenase: HH216_03235.
* 2-Oxoglutarate <=> L-Glutamate. L-Glutamate + NADP+ + H2O <=> 2-Oxoglutarate + Ammonia + NADPH + H+ (R00248, EC 1.4.1.13, 1.4.1.3). Catalysed by glutamate dehydrogenase (NAD(P)+): HH216_05140; glutamate synthase (NADPH) large chain: gltB (HH216_20885); glutamate synthase (NADPH) small chain: HH216_20895.
* 5-Oxopentanoate <=> Glutarate. 5-Oxopentanoate + NAD+ + H2O <=> Glutarate + NADH + H+ (R02401, EC 1.2.1.20). Catalysed by succinate-semialdehyde dehydrogenase / glutarate-semialdehyde dehydrogenase: HH216_08485.
* (S)-2-Hydroxyglutarate <=> 2-Oxoglutarate. (S)-2-Hydroxyglutarate + Quinone <=> 2-Oxoglutarate + Hydroquinone (R12217, EC 1.1.5.13). Catalysed by (S)-2-hydroxyglutarate dehydrogenase: lhgO (HH216_04540).
* Glutaryl-CoA <=> Crotonoyl-CoA. Glutaryl-CoA + Electron-transferring flavoprotein <=> Crotonoyl-CoA + Reduced electron-transferring flavoprotein + CO2 (R02488, EC 1.3.8.6). Catalysed by glutaryl-CoA dehydrogenase: HH216_17925.
* L-Lysine <=> D-Lysine (R00460, EC 5.1.1.10). Catalysed by amino-acid racemase: HH216_06860.
* Glycine <=> L-Serine. 5,10-Methylenetetrahydrofolate + Glycine + H2O <=> Tetrahydrofolate + L-Serine (R00945, EC 2.1.2.1). Catalysed by glycine hydroxymethyltransferase: HH216_07810.
* Hydroxypyruvate <=> D-Glycerate. D-Glycerate + NAD+ <=> Hydroxypyruvate + NADH + H+ (R01388, EC 1.1.1.29). Catalysed by glycerate dehydrogenase: HH216_09235.
* D-Glycerate <=> 2-Phospho-D-glycerate. D-Glycerate + ATP <=> 2-Phospho-D-glycerate + ADP (R08572, EC 2.7.1.165). Catalysed by glycerate 2-kinase: HH216_00925.
* 2-Phospho-D-glycerate <=> Phosphoenolpyruvate. 2-Phospho-D-glycerate <=> Phosphoenolpyruvate + H2O (R00658, EC 4.2.1.11). Catalysed by enolase 1/2/3: eno (HH216_01105).
* p-Tolualdehyde <=> Toluate. p-Tolualdehyde + NADP+ + H2O <=> Toluate + NADPH + H+ (R05289, EC 1.2.1.28). Catalysed by benzaldehyde dehydrogenase (NAD): HH216_13945.
* 2-Methylbenzaldehyde <=> o-Toluate. 2-Methylbenzaldehyde + NADP+ + H2O <=> o-Toluate + NADPH + H+ (R05663, EC 1.2.1.28). Catalysed by benzaldehyde dehydrogenase (NAD): HH216_13945.
* 3-Methylbenzaldehyde <=> m-Methylbenzoate. 3-Methylbenzaldehyde + NADP+ + H2O <=> m-Methylbenzoate + NADPH + H+ (R05664, EC 1.2.1.28). Catalysed by benzaldehyde dehydrogenase (NAD): HH216_13945.
* Phenylacetyl-CoA <=> 2-(1,2-Epoxy-1,2-dihydrophenyl)acetyl-CoA. Phenylacetyl-CoA + Oxygen + NADPH + H+ <=> 2-(1,2-Epoxy-1,2-dihydrophenyl)acetyl-CoA + H2O + NADP+ (R09838, EC 1.14.13.149). Catalysed by ring-1,2-phenylacetyl-CoA epoxidase subunit PaaE: HH216_09170.
* 2-(1,2-Epoxy-1,2-dihydrophenyl)acetyl-CoA <=> 2-Oxepin-2(3H)-ylideneacetyl-CoA (R09837, EC 5.3.3.18). Catalysed by 2-(1,2-epoxy-1,2-dihydrophenyl)acetyl-CoA isomerase: HH216_12610.
* 3-Oxo-5,6-dehydrosuberyl-CoA <=> 5-Carboxy-2-pentenoyl-CoA. 3-Oxo-5,6-dehydrosuberyl-CoA + CoA <=> 5-Carboxy-2-pentenoyl-CoA + Acetyl-CoA (R09839, EC 2.3.1.223). Catalysed by 2-(1,2-epoxy-1,2-dihydrophenyl)acetyl-CoA isomerase: HH216_12610.
* 3-Oxoadipyl-CoA <=> Succinyl-CoA. Succinyl-CoA + Acetyl-CoA <=> CoA + 3-Oxoadipyl-CoA (R00829, EC 2.3.1.16, 2.3.1.174). Catalysed by acetyl-CoA acyltransferase: HH216_03560; 3-oxoadipyl-CoA thiolase: pcaF (HH216_17325).
* Acetate <=> Acetyl-CoA. ATP + Acetate + CoA <=> AMP + Diphosphate + Acetyl-CoA (R00235, EC 6.2.1.1). Catalysed by acetyl-CoA synthetase: acs (HH216_15245).
* 10-Formyltetrahydrofolate <=> 5,10-Methenyltetrahydrofolate. 5,10-Methenyltetrahydrofolate + H2O <=> 10-Formyltetrahydrofolate + H+ (R01655, EC 3.5.4.9). Catalysed by methylenetetrahydrofolate dehydrogenase (NADP+) / methenyltetrahydrofolate cyclohydrolase: HH216_21320.
* 5,10-Methenyltetrahydrofolate <=> 5,10-Methylenetetrahydrofolate. 5,10-Methylenetetrahydrofolate + NADP+ <=> 5,10-Methenyltetrahydrofolate + NADPH (R01220, EC 1.5.1.5). Catalysed by methylenetetrahydrofolate dehydrogenase (NADP+) / methenyltetrahydrofolate cyclohydrolase: HH216_21320.
* 5,10-Methylenetetrahydrofolate <=> 5-Methyltetrahydrofolate. 5-Methyltetrahydrofolate + NAD+ <=> 5,10-Methylenetetrahydrofolate + NADH + H+ (R07168, EC 1.5.1.54). Catalysed by methylenetetrahydrofolate reductase (NADH): metF (HH216_13615), HH216_18290.
* L-Aspartate <=> 4-Phospho-L-aspartate. ATP + L-Aspartate <=> ADP + 4-Phospho-L-aspartate (R00480, EC 2.7.2.4). Catalysed by aspartate kinase: HH216_04495, HH216_05890; bifunctional aspartokinase / homoserine dehydrogenase 1: thrA (HH216_10220).
* 4-Phospho-L-aspartate <=> L-Aspartate 4-semialdehyde. L-Aspartate 4-semialdehyde + Orthophosphate + NADP+ <=> 4-Phospho-L-aspartate + NADPH + H+ (R02291, EC 1.2.1.11). Catalysed by aspartate-semialdehyde dehydrogenase: HH216_06385.
* L-Ribulose 5-phosphate <=> D-Xylulose 5-phosphate (R05850, EC 5.1.3.4). Catalysed by L-ribulose-5-phosphate 4-epimerase: HH216_03190.
* D-Fructose 6-phosphate <=> D-Fructose 1,6-bisphosphate. ATP + D-Fructose 6-phosphate <=> ADP + D-Fructose 1,6-bisphosphate (R00756, EC 2.7.1.11). Catalysed by 6-phosphofructokinase 1: pfkA (HH216_02930).
* Oxaloacetate <=> Phosphoenolpyruvate. ATP + Oxaloacetate <=> ADP + Phosphoenolpyruvate + CO2 (R00341, EC 4.1.1.49). Catalysed by phosphoenolpyruvate carboxykinase (ATP): pckA (HH216_21485).
* (S)-Malate <=> Pyruvate + CO2. (S)-Malate + NADP+ <=> Pyruvate + CO2 + NADPH + H+ (R00216, EC 1.1.1.40). Catalysed by malate dehydrogenase (oxaloacetate-decarboxylating)(NADP+): HH216_03700.
* 2-Oxo-2,3-dihydrofuran-5-acetate <=> 3-Oxoadipate. 2-Oxo-2,3-dihydrofuran-5-acetate + H2O <=> 3-Oxoadipate (R02991, EC 3.1.1.24). Catalysed by 3-oxoadipate enol-lactonase / 4-carboxymuconolactone decarboxylase: pcaD (HH216_17340).
* 3-(Methylthio)acryloyl-CoA <=> Methanethiol + Acetaldehyde. 3-(Methylthio)acryloyl-CoA + 2 H2O <=> Acetaldehyde + Methanethiol + CoA + CO2 (R10936, EC 4.2.1.155). Catalysed by (methylthio)acryloyl-CoA hydratase: HH216_17380.
* Benzaldehyde <=> Benzoate. Benzaldehyde + NAD+ + H2O <=> Benzoate + NADH + H+ (R01419, EC 1.2.1.28). Catalysed by benzaldehyde dehydrogenase (NAD): HH216_13945.
* Thiosulfate <=> Sulfate. Thiosulfate + 5 H2O + 8 Ferricytochrome c <=> 2 Sulfate + 8 Ferrocytochrome c + 10 H+ (R10151). Catalysed by sulfane dehydrogenase subunit SoxC: soxC (HH216_16060); S-disulfanyl-L-cysteine oxidoreductase SoxD: HH216_16055.
* Acetaldehyde <=> Acetate. Acetaldehyde + NAD+ + H2O <=> Acetate + NADH + H+ (R00710, EC 1.2.1.3). Catalysed by aldehyde dehydrogenase (NAD+): HH216_20140.
* Acetaldehyde <=> Acetate. Acetaldehyde + NADP+ + H2O <=> Acetate + NADPH + H+ (R00711, EC 1.2.1.-). Catalysed by aldehyde dehydrogenase: HH216_16550.
* Glycolate <=> Glyoxylate. Glycolate + NAD+ <=> Glyoxylate + NADH + H+ (R00717, EC 1.1.1.29). Catalysed by glycerate dehydrogenase: HH216_09235.
* Fumarate + Acetoacetate <=> 4-Fumarylacetoacetate. Acetoacetate + Fumarate <=> 4-Fumarylacetoacetate + H2O (R01364, EC 3.7.1.2). Catalysed by fumarylacetoacetase: fahA (HH216_03850).
* Pyruvate <=> Phosphoenolpyruvate. ATP + Pyruvate <=> ADP + Phosphoenolpyruvate (R00200, EC 2.7.1.40). Catalysed by pyruvate kinase: pyk (HH216_02110).
* Pyruvate <=> Acetyl-CoA. Pyruvate + CoA + NAD+ <=> Acetyl-CoA + CO2 + NADH + H+ (R00209, EC 1.2.1.104). Catalysed by pyruvate dehydrogenase E1 component subunit alpha: pdhA (HH216_05640); pyruvate dehydrogenase E1 component subunit beta: HH216_04865; dihydrolipoyl dehydrogenase: lpdA (HH216_04520), lpdA (HH216_10720); pyruvate dehydrogenase E2 component (dihydrolipoyllysine-residue acetyltransferase): HH216_15605.
* Pyruvate + Succinate semialdehyde <=> 2,4-Dihydroxyhept-2-enedioate. Succinate semialdehyde + Pyruvate <=> 2,4-Dihydroxyhept-2-enedioate (R01647, EC 4.1.2.52). Catalysed by 4-hydroxy-2-oxoheptanedioate aldolase: HH216_13985.

This pathway is Microbial metabolism in diverse environments - Spirosoma rhododendri.
KEGG pathway srho01120
Class: Pathway map
